One subsystem of Recon3D_copy (cdanielmachado/fluxbound), a genome-scale metabolic model of Homo sapiens: 9 reactions and 100 genes (part 63 of 92).
The model file names no subsystems; reactions are grouped by the subsystem or pathway that their identifiers have in BiGG, VMH, KEGG or MetaCyc, so a group may be only a fragment of its pathway.

(continued) and DMAC2L and NSF and ATP5F1A and ATP5F1B and ATP5F1C and ATP5F1D and ATP5F1E and ATP5PB and ATP5MC3 and ATP5ME and ATP5PF and ATP5PO and ATP5MF) or (ATP5PD and ATP5MG and ATP5MGL and DMAC2L and NSF and ATP5F1A and ATP5F1B and ATP5F1C and ATP5F1D and ATP5F1E and ATP5PB and ATP5MC3 and ATP5ME and ATP5PF and ATP5PO and ATP5MF) or (ATP5PD and ATP5MG and ATP5MGL and DMAC2L and NSF and ATP5F1A and ATP5F1B and ATP5F1C and ATP5F1D and ATP5F1E and ATP5PB and ATP5MC3 and ATP5ME and ATP5PF and ATP5PO and ATP5MF) or (ATP5PD and ATP5MG and ATP5MGL and DMAC2L and NSF and ATP5F1A and ATP5F1B and ATP5F1C and ATP5F1D and ATP5F1E and ATP5PB and ATP5MC3 and ATP5ME and ATP5PF and ATP5PO and ATP5MF) or (ATP5PD and ATP5MG and ATP5MGL and DMAC2L and NSF and ATP5F1A and ATP5F1B and ATP5F1C and ATP5F1D and ATP5F1E and ATP5PB and ATP5MC3 and ATP5ME and ATP5PF and ATP5PO and ATP5MF) or (ATP5PD and ATP5MG and ATP5MGL and DMAC2L and NSF and ATP5F1A and ATP5F1B and ATP5F1C and ATP5F1D and ATP5F1E and ATP5PB and ATP5MC3 and ATP5ME and ATP5PF and ATP5PO and ATP5MF) or (ATP5PD and ATP5MG and ATP5MGL and DMAC2L and NSF and ATP5F1A and ATP5F1B and ATP5F1C and ATP5F1D and ATP5F1E and ATP5PB and ATP5MC3 and ATP5ME and ATP5PF and ATP5PO and ATP5MF) or (ATP5PD and ATP5MG and ATP5MGL and DMAC2L and NSF and ATP5F1A and ATP5F1B and ATP5F1C and ATP5F1D and ATP5F1E and ATP5PB and ATP5MC3 and ATP5ME and ATP5PF and ATP5PO and ATP5MF) or (ATP5PD and ATP5MG and ATP5MGL and DMAC2L and NSF and ATP5F1A and ATP5F1B and ATP5F1C and ATP5F1D and ATP5F1E and ATP5PB and ATP5MC3 and ATP5ME and ATP5PF and ATP5PO and ATP5MF) or (ATP5PD and ATP5MG and ATP5MGL and DMAC2L and NSF and ATP5F1A and ATP5F1B and ATP5F1C and ATP5F1D and ATP5F1E and ATP5PB and ATP5MC3 and ATP5ME and ATP5PF and ATP5PO and ATP5MF) or (ATP5PD and ATP5MG and ATP5MGL and DMAC2L and NSF and ATP5F1A and ATP5F1B and ATP5F1C and ATP5F1D and ATP5F1E and ATP5PB and ATP5MC3 and ATP5ME and ATP5PF and ATP5PO and ATP5MF) or (ATP5PD and ATP5MG and ATP5MGL and DMAC2L and NSF and ATP5F1A and ATP5F1B and ATP5F1C and ATP5F1D and ATP5F1E and ATP5PB and ATP5MC3 and ATP5ME and ATP5PF and ATP5PO and ATP5MF) or (ATP5PD and ATP5MG and ATP5MGL and DMAC2L and NSF and ATP5F1A and ATP5F1B and ATP5F1C and ATP5F1D and ATP5F1E and ATP5PB and ATP5MC3 and ATP5ME and ATP5PF and ATP5PO and ATP5MF) or (ATP5PD and ATP5MG and ATP5MGL and DMAC2L and NSF and ATP5F1A and ATP5F1B and ATP5F1C and ATP5F1D and ATP5F1E and ATP5PB and ATP5MC3 and ATP5ME and ATP5PF and ATP5PO and ATP5MF) or (ATP5PD and ATP5MG and ATP5MGL and DMAC2L and NSF and ATP5F1A and ATP5F1B and ATP5F1C and ATP5F1D and ATP5F1E and ATP5PB and ATP5MC3 and ATP5ME and ATP5PF and ATP5PO and ATP5MF) or (ATP5PD and ATP5MG and ATP5MGL and DMAC2L and NSF and ATP5F1A and ATP5F1B and ATP5F1C and ATP5F1D and ATP5F1E and ATP5PB and ATP5MC3 and ATP5ME and ATP5PF and ATP5PO and ATP5MF) or (ATP5PD and ATP5MG and ATP5MGL and DMAC2L and NSF and ATP5F1A and ATP5F1B and ATP5F1C and ATP5F1D and ATP5F1E and ATP5PB and ATP5MC3 and ATP5ME and ATP5PF and ATP5PO and ATP5MF) or (ATP5PD and ATP5MG and ATP5MGL and DMAC2L and NSF and ATP5F1A and ATP5F1B and ATP5F1C and ATP5F1D and ATP5F1E and ATP5PB and ATP5MC3 and ATP5ME and ATP5PF and ATP5PO and ATP5MF) or (ATP5PD and ATP5MG and ATP5MGL and DMAC2L and NSF and ATP5F1A and ATP5F1B and ATP5F1C and ATP5F1D and ATP5F1E and ATP5PB and ATP5MC3 and ATP5ME and ATP5PF and ATP5PO and ATP5MF) or (ATP5PD and ATP5MG and ATP5MGL and DMAC2L and NSF and ATP5F1A and ATP5F1B and ATP5F1C and ATP5F1D and ATP5F1E and ATP5PB and ATP5MC3 and ATP5ME and ATP5PF and ATP5PO and ATP5MF) or (ATP5PD and ATP5MG and ATP5MGL and DMAC2L and NSF and ATP5F1A and ATP5F1B and ATP5F1C and ATP5F1D and ATP5F1E and ATP5PB and ATP5MC1 and ATP5ME and ATP5PF and ATP5PO and ATP5MF) or (ATP5PD and ATP5MG and ATP5MGL and DMAC2L and NSF and ATP5F1A and ATP5F1B and ATP5F1C and ATP5F1D and ATP5F1E and ATP5PB and ATP5MC1 and ATP5ME and ATP5PF and ATP5PO and ATP5MF) or (ATP5PD and ATP5MG and ATP5MGL and DMAC2L and NSF and ATP5F1A and ATP5F1B and ATP5F1C and ATP5F1D and ATP5F1E and ATP5PB and ATP5MC1 and ATP5ME and ATP5PF and ATP5PO and ATP5MF) or (ATP5PD and ATP5MG and ATP5MGL and DMAC2L and NSF and ATP5F1A and ATP5F1B and ATP5F1C and ATP5F1D and ATP5F1E and ATP5PB and ATP5MC1 and ATP5ME and ATP5PF and ATP5PO and ATP5MF) or (ATP5PD and ATP5MG and ATP5MGL and DMAC2L and NSF and ATP5F1A and ATP5F1B and ATP5F1C and ATP5F1D and ATP5F1E and ATP5PB and ATP5MC1 and ATP5ME and ATP5PF and ATP5PO and ATP5MF) or (ATP5PD and ATP5MG and ATP5MGL and DMAC2L and NSF and ATP5F1A and ATP5F1B and ATP5F1C and ATP5F1D and ATP5F1E and ATP5PB and ATP5MC1 and ATP5ME and ATP5PF and ATP5PO and ATP5MF) or (ATP5PD and ATP5MG and ATP5MGL and DMAC2L and NSF and ATP5F1A and ATP5F1B and ATP5F1C and ATP5F1D and ATP5F1E and ATP5PB and ATP5MC1 and ATP5ME and ATP5PF and ATP5PO and ATP5MF) or (ATP5PD and ATP5MG and ATP5MGL and DMAC2L and NSF and ATP5F1A and ATP5F1B and ATP5F1C and ATP5F1D and ATP5F1E and ATP5PB and ATP5MC1 and ATP5ME and ATP5PF and ATP5PO and ATP5MF) or (ATP5PD and ATP5MG and ATP5MGL and DMAC2L and NSF and ATP5F1A and ATP5F1B and ATP5F1C and ATP5F1D and ATP5F1E and ATP5PB and ATP5MC1 and ATP5ME and ATP5PF and ATP5PO and ATP5MF) or (ATP5PD and ATP5MG and ATP5MGL and DMAC2L and NSF and ATP5F1A and ATP5F1B and ATP5F1C and ATP5F1D and ATP5F1E and ATP5PB and ATP5MC1 and ATP5ME and ATP5PF and ATP5PO and ATP5MF) or (ATP5PD and ATP5MG and ATP5MGL and DMAC2L and NSF and ATP5F1A and ATP5F1B and ATP5F1C and ATP5F1D and ATP5F1E and ATP5PB and ATP5MC1 and ATP5ME and ATP5PF and ATP5PO and ATP5MF) or (ATP5PD and ATP5MG and ATP5MGL and DMAC2L and NSF and ATP5F1A and ATP5F1B and ATP5F1C and ATP5F1D and ATP5F1E and ATP5PB and ATP5MC1 and ATP5ME and ATP5PF and ATP5PO and ATP5MF) or (ATP5PD and ATP5MG and ATP5MGL and DMAC2L and NSF and ATP5F1A and ATP5F1B and ATP5F1C and ATP5F1D and ATP5F1E and ATP5PB and ATP5MC1 and ATP5ME and ATP5PF and ATP5PO and ATP5MF) or (ATP5PD and ATP5MG and ATP5MGL and DMAC2L and NSF and ATP5F1A and ATP5F1B and ATP5F1C and ATP5F1D and ATP5F1E and ATP5PB and ATP5MC1 and ATP5ME and ATP5PF and ATP5PO and ATP5MF) or (ATP5PD and ATP5MG and ATP5MGL and DMAC2L and NSF and ATP5F1A and ATP5F1B and ATP5F1C and ATP5F1D and ATP5F1E and ATP5PB and ATP5MC1 and ATP5ME and ATP5PF and ATP5PO and ATP5MF) or (ATP5PD and ATP5MG and ATP5MGL and DMAC2L and NSF and ATP5F1A and ATP5F1B and ATP5F1C and ATP5F1D and ATP5F1E and ATP5PB and ATP5MC1 and ATP5ME and ATP5PF and ATP5PO and ATP5MF) or (ATP5PD and ATP5MG and ATP5MGL and DMAC2L and NSF and ATP5F1A and ATP5F1B and ATP5F1C and ATP5F1D and ATP5F1E and ATP5PB and ATP5MC1 and ATP5ME and ATP5PF and ATP5PO and ATP5MF) or (ATP5PD and ATP5MG and ATP5MGL and DMAC2L and NSF and ATP5F1A and ATP5F1B and ATP5F1C and ATP5F1D and ATP5F1E and ATP5PB and ATP5MC1 and ATP5ME and ATP5PF and ATP5PO and ATP5MF) or (ATP5PD and ATP5MG and ATP5MGL and DMAC2L and NSF and ATP5F1A and ATP5F1B and ATP5F1C and ATP5F1D and ATP5F1E and ATP5PB and ATP5MC1 and ATP5ME and ATP5PF and ATP5PO and ATP5MF) or (ATP5PD and ATP5MG and ATP5MGL and DMAC2L and NSF and ATP5F1A and ATP5F1B and ATP5F1C and ATP5F1D and ATP5F1E and ATP5PB and ATP5MC1 and ATP5ME and ATP5PF and ATP5PO and ATP5MF) or (ATP5PD and ATP5MG and ATP5MGL and DMAC2L and NSF and ATP5F1A and ATP5F1B and ATP5F1C and ATP5F1D and ATP5F1E and ATP5PB and ATP5MC1 and ATP5ME and ATP5PF and ATP5PO and ATP5MF) or (ATP5PD and ATP5MG and ATP5MGL and DMAC2L and NSF and ATP5F1A and ATP5F1B and ATP5F1C and ATP5F1D and ATP5F1E and ATP5PB and ATP5MC1 and ATP5ME and ATP5PF and ATP5PO and ATP5MF) or (ATP5PD and ATP5MG and ATP5MGL and DMAC2L and NSF and ATP5F1A and ATP5F1B and ATP5F1C and ATP5F1D and ATP5F1E and ATP5PB and ATP5MC1 and ATP5ME and ATP5PF and ATP5PO and ATP5MF) or (ATP5PD and ATP5MG and ATP5MGL and DMAC2L and NSF and ATP5F1A and ATP5F1B and ATP5F1C and ATP5F1D and ATP5F1E and ATP5PB and ATP5MC1 and ATP5ME and ATP5PF and ATP5PO and ATP5MF) or (ATP5PD and ATP5MG and ATP5MGL and DMAC2L and NSF and ATP5F1A and ATP5F1B and ATP5F1C and ATP5F1D and ATP5F1E and ATP5PB and ATP5MC1 and ATP5ME and ATP5PF and ATP5PO and ATP5MF) or (ATP5PD and ATP5MG and ATP5MGL and DMAC2L and NSF and ATP5F1A and ATP5F1B and ATP5F1C and ATP5F1D and ATP5F1E and ATP5PB and ATP5MC1 and ATP5ME and ATP5PF and ATP5PO and ATP5MF) or (ATP5PD and ATP5MG and ATP5MGL and DMAC2L and NSF and ATP5F1A and ATP5F1B and ATP5F1C and ATP5F1D and ATP5F1E and ATP5PB and ATP5MC1 and ATP5ME and ATP5PF and ATP5PO and ATP5MF) or (ATP5PD and ATP5MG and ATP5MGL and DMAC2L and NSF and ATP5F1A and ATP5F1B and ATP5F1C and ATP5F1D and ATP5F1E and ATP5PB and ATP5MC1 and ATP5ME and ATP5PF and ATP5PO and ATP5MF) or (ATP5PD and ATP5MG and ATP5MGL and DMAC2L and NSF and ATP5F1A and ATP5F1B and ATP5F1C and ATP5F1D and ATP5F1E and ATP5PB and ATP5MC1 and ATP5ME and ATP5PF and ATP5PO and ATP5MF) or (ATP5PD and ATP5MG and ATP5MGL and DMAC2L and NSF and ATP5F1A and ATP5F1B and ATP5F1C and ATP5F1D and ATP5F1E and ATP5PB and ATP5MC1 and ATP5ME and ATP5PF and ATP5PO and ATP5MF) or (ATP5PD and ATP5MG and ATP5MGL and DMAC2L and NSF and ATP5F1A and ATP5F1B and ATP5F1C and ATP5F1D and ATP5F1E and ATP5PB and ATP5MC2 and ATP5ME and ATP5PF and ATP5PO and ATP5MF) or (ATP5PD and ATP5MG and ATP5MGL and DMAC2L and NSF and ATP5F1A and ATP5F1B and ATP5F1C and ATP5F1D and ATP5F1E and ATP5PB and ATP5MC2 and ATP5ME and ATP5PF and ATP5PO and ATP5MF) or (ATP5PD and ATP5MG and ATP5MGL and DMAC2L and NSF and ATP5F1A and ATP5F1B and ATP5F1C and ATP5F1D and ATP5F1E and ATP5PB and ATP5MC2 and ATP5ME and ATP5PF and ATP5PO and ATP5MF) or (ATP5PD and ATP5MG and ATP5MGL and DMAC2L and NSF and ATP5F1A and ATP5F1B and ATP5F1C and ATP5F1D and ATP5F1E and ATP5PB and ATP5MC2 and ATP5ME and ATP5PF and ATP5PO and ATP5MF) or (ATP5PD and ATP5MG and ATP5MGL and DMAC2L and NSF and ATP5F1A and ATP5F1B and ATP5F1C and ATP5F1D and ATP5F1E and ATP5PB and ATP5MC2 and ATP5ME and ATP5PF and ATP5PO and ATP5MF) or (ATP5PD and ATP5MG and ATP5MGL and DMAC2L and NSF and ATP5F1A and ATP5F1B and ATP5F1C and ATP5F1D and ATP5F1E and ATP5PB and ATP5MC2 and ATP5ME and ATP5PF and ATP5PO and ATP5MF) or (ATP5PD and ATP5MG and ATP5MGL and DMAC2L and NSF and ATP5F1A and ATP5F1B and ATP5F1C and ATP5F1D and ATP5F1E and ATP5PB and ATP5MC2 and ATP5ME and ATP5PF and ATP5PO and ATP5MF) or (ATP5PD and ATP5MG and ATP5MGL and DMAC2L and NSF and ATP5F1A and ATP5F1B and ATP5F1C and ATP5F1D and ATP5F1E and ATP5PB and ATP5MC2 and ATP5ME and ATP5PF and ATP5PO and ATP5MF) or (ATP5PD and ATP5MG and ATP5MGL and DMAC2L and NSF and ATP5F1A and ATP5F1B and ATP5F1C and ATP5F1D and ATP5F1E and ATP5PB and ATP5MC2 and ATP5ME and ATP5PF and ATP5PO and ATP5MF) or (ATP5PD and ATP5MG and ATP5MGL and DMAC2L and NSF and ATP5F1A and ATP5F1B and ATP5F1C and ATP5F1D and ATP5F1E and ATP5PB and ATP5MC2 and ATP5ME and ATP5PF and ATP5PO and ATP5MF) or (ATP5PD and ATP5MG and ATP5MGL and DMAC2L and NSF and ATP5F1A and ATP5F1B and ATP5F1C and ATP5F1D and ATP5F1E and ATP5PB and ATP5MC2 and ATP5ME and ATP5PF and ATP5PO and ATP5MF) or (ATP5PD and ATP5MG and ATP5MGL and DMAC2L and NSF and ATP5F1A and ATP5F1B and ATP5F1C and ATP5F1D and ATP5F1E and ATP5PB and ATP5MC2 and ATP5ME and ATP5PF and ATP5PO and ATP5MF) or (ATP5PD and ATP5MG and ATP5MGL and DMAC2L and NSF and ATP5F1A and ATP5F1B and ATP5F1C and ATP5F1D and ATP5F1E and ATP5PB and ATP5MC2 and ATP5ME and ATP5PF and ATP5PO and ATP5MF) or (ATP5PD and ATP5MG and ATP5MGL and DMAC2L and NSF and ATP5F1A and ATP5F1B and ATP5F1C and ATP5F1D and ATP5F1E and ATP5PB and ATP5MC2 and ATP5ME and ATP5PF and ATP5PO and ATP5MF) or (ATP5PD and ATP5MG and ATP5MGL and DMAC2L and NSF and ATP5F1A and ATP5F1B and ATP5F1C and ATP5F1D and ATP5F1E and ATP5PB and ATP5MC2 and ATP5ME and ATP5PF and ATP5PO and ATP5MF) or (ATP5PD and ATP5MG and ATP5MGL and DMAC2L and NSF and ATP5F1A and ATP5F1B and ATP5F1C and ATP5F1D and ATP5F1E and ATP5PB and ATP5MC2 and ATP5ME and ATP5PF and ATP5PO and ATP5MF) or (ATP5PD and ATP5MG and ATP5MGL and DMAC2L and NSF and ATP5F1A and ATP5F1B and ATP5F1C and ATP5F1D and ATP5F1E and ATP5PB and ATP5MC2 and ATP5ME and ATP5PF and ATP5PO and ATP5MF) or (ATP5PD and ATP5MG and ATP5MGL and DMAC2L and NSF and ATP5F1A and ATP5F1B and ATP5F1C and ATP5F1D and ATP5F1E and ATP5PB and ATP5MC2 and ATP5ME and ATP5PF and ATP5PO and ATP5MF) or (ATP5PD and ATP5MG and ATP5MGL and DMAC2L and NSF and ATP5F1A and ATP5F1B and ATP5F1C and ATP5F1D and ATP5F1E and ATP5PB and ATP5MC2 and ATP5ME and ATP5PF and ATP5PO and ATP5MF) or (ATP5PD and ATP5MG and ATP5MGL and DMAC2L and NSF and ATP5F1A and ATP5F1B and ATP5F1C and ATP5F1D and ATP5F1E and ATP5PB and ATP5MC2 and ATP5ME and ATP5PF and ATP5PO and ATP5MF) or (ATP5PD and ATP5MG and ATP5MGL and DMAC2L and NSF and ATP5F1A and ATP5F1B and ATP5F1C and ATP5F1D and ATP5F1E and ATP5PB and ATP5MC2 and ATP5ME and ATP5PF and ATP5PO and ATP5MF) or (ATP5PD and ATP5MG and ATP5MGL and DMAC2L and NSF and ATP5F1A and ATP5F1B and ATP5F1C and ATP5F1D and ATP5F1E and ATP5PB and ATP5MC2 and ATP5ME and ATP5PF and ATP5PO and ATP5MF) or (ATP5PD and ATP5MG and ATP5MGL and DMAC2L and NSF and ATP5F1A and ATP5F1B and ATP5F1C and ATP5F1D and ATP5F1E and ATP5PB and ATP5MC2 and ATP5ME and ATP5PF and ATP5PO and ATP5MF) or (ATP5PD and ATP5MG and ATP5MGL and DMAC2L and NSF and ATP5F1A and ATP5F1B and ATP5F1C and ATP5F1D and ATP5F1E and ATP5PB and ATP5MC2 and ATP5ME and ATP5PF and ATP5PO and ATP5MF) or (ATP5PD and ATP5MG and ATP5MGL and DMAC2L and NSF and ATP5F1A and ATP5F1B and ATP5F1C and ATP5F1D and ATP5F1E and ATP5PB and ATP5MC2 and ATP5ME and ATP5PF and ATP5PO and ATP5MF) or (ATP5PD and ATP5MG and ATP5MGL and DMAC2L and NSF and ATP5F1A and ATP5F1B and ATP5F1C and ATP5F1D and ATP5F1E and ATP5PB and ATP5MC2 and ATP5ME and ATP5PF and ATP5PO and ATP5MF) or (ATP5PD and ATP5MG and ATP5MGL and DMAC2L and NSF and ATP5F1A and ATP5F1B and ATP5F1C and ATP5F1D and ATP5F1E and ATP5PB and ATP5MC2 and ATP5ME and ATP5PF and ATP5PO and ATP5MF) or (ATP5PD and ATP5MG and ATP5MGL and DMAC2L and NSF and ATP5F1A and ATP5F1B and ATP5F1C and ATP5F1D and ATP5F1E and ATP5PB and ATP5MC2 and ATP5ME and ATP5PF and ATP5PO and ATP5MF) or (ATP5PD and ATP5MG and ATP5MGL and DMAC2L and NSF and ATP5F1A and ATP5F1B and ATP5F1C and ATP5F1D and ATP5F1E and ATP5PB and ATP5MC2 and ATP5ME and ATP5PF and ATP5PO and ATP5MF) or (ATP5PD and ATP5MG and ATP5MGL and DMAC2L and NSF and ATP5F1A and ATP5F1B and ATP5F1C and ATP5F1D and ATP5F1E and ATP5PB and ATP5MC2 and ATP5ME and ATP5PF and ATP5PO and ATP5MF) or (ATP5PD and ATP5MG and ATP5MGL and DMAC2L and NSF and ATP5F1A and ATP5F1B and ATP5F1C and ATP5F1D and ATP5F1E and ATP5PB and ATP5MC3 and ATP5ME and ATP5PF and ATP5PO and ATP5MF) or (ATP5PD and ATP5MG and ATP5MGL and DMAC2L and NSF and ATP5F1A and ATP5F1B and ATP5F1C and ATP5F1D and ATP5F1E and ATP5PB and ATP5MC3 and ATP5ME and ATP5PF and ATP5PO and ATP5MF) or (ATP5PD and ATP5MG and ATP5MGL and DMAC2L and NSF and ATP5F1A and ATP5F1B and ATP5F1C and ATP5F1D and ATP5F1E and ATP5PB and ATP5MC3 and ATP5ME and ATP5PF and ATP5PO and ATP5MF) or (ATP5PD and ATP5MG and ATP5MGL and DMAC2L and NSF and ATP5F1A and ATP5F1B and ATP5F1C and ATP5F1D and ATP5F1E and ATP5PB and ATP5MC3 and ATP5ME and ATP5PF and ATP5PO and ATP5MF) or (ATP5PD and ATP5MG and ATP5MGL and DMAC2L and NSF and ATP5F1A and ATP5F1B and ATP5F1C and ATP5F1D and ATP5F1E and ATP5PB and ATP5MC3 and ATP5ME and ATP5PF and ATP5PO and ATP5MF) or (ATP5PD and ATP5MG and ATP5MGL and DMAC2L and NSF and ATP5F1A and ATP5F1B and ATP5F1C and ATP5F1D and ATP5F1E and ATP5PB and ATP5MC3 and ATP5ME and ATP5PF and ATP5PO and ATP5MF) or (ATP5PD and ATP5MG and ATP5MGL and DMAC2L and NSF and ATP5F1A and ATP5F1B and ATP5F1C and ATP5F1D and ATP5F1E and ATP5PB and ATP5MC3 and ATP5ME and ATP5PF and ATP5PO and ATP5MF) or (ATP5PD and ATP5MG and ATP5MGL and DMAC2L and NSF and ATP5F1A and ATP5F1B and ATP5F1C and ATP5F1D and ATP5F1E and ATP5PB and ATP5MC3 and ATP5ME and ATP5PF and ATP5PO and ATP5MF) or (ATP5PD and ATP5MG and ATP5MGL and DMAC2L and NSF and ATP5F1A and ATP5F1B and ATP5F1C and ATP5F1D and ATP5F1E and ATP5PB and ATP5MC3 and ATP5ME and ATP5PF and ATP5PO and ATP5MF) or (ATP5PD and ATP5MG and ATP5MGL and DMAC2L and NSF and ATP5F1A and ATP5F1B and ATP5F1C and ATP5F1D and ATP5F1E and ATP5PB and ATP5MC3 and ATP5ME and ATP5PF and ATP5PO and ATP5MF) or (ATP5PD and ATP5MG and ATP5MGL and DMAC2L and NSF and ATP5F1A and ATP5F1B and ATP5F1C and ATP5F1D and ATP5F1E and ATP5PB and ATP5MC3 and ATP5ME and ATP5PF and ATP5PO and ATP5MF) or (ATP5PD and ATP5MG and ATP5MGL and DMAC2L and NSF and ATP5F1A and ATP5F1B and ATP5F1C and ATP5F1D and ATP5F1E and ATP5PB and ATP5MC3 and ATP5ME and ATP5PF and ATP5PO and ATP5MF) or (ATP5PD and ATP5MG and ATP5MGL and DMAC2L and NSF and ATP5F1A and ATP5F1B and ATP5F1C and ATP5F1D and ATP5F1E and ATP5PB and ATP5MC3 and ATP5ME and ATP5PF and ATP5PO and ATP5MF) or (ATP5PD and ATP5MG and ATP5MGL and DMAC2L and NSF and ATP5F1A and ATP5F1B and ATP5F1C and ATP5F1D and ATP5F1E and ATP5PB and ATP5MC3 and ATP5ME and ATP5PF and ATP5PO and ATP5MF) or (ATP5PD and ATP5MG and ATP5MGL and DMAC2L and NSF and ATP5F1A and ATP5F1B and ATP5F1C and ATP5F1D and ATP5F1E and ATP5PB and ATP5MC3 and ATP5ME and ATP5PF and ATP5PO and ATP5MF) or (ATP5PD and ATP5MG and ATP5MGL and DMAC2L and NSF and ATP5F1A and ATP5F1B and ATP5F1C and ATP5F1D and ATP5F1E and ATP5PB and ATP5MC3 and ATP5ME and ATP5PF and ATP5PO and ATP5MF) or (ATP5PD and ATP5MG and ATP5MGL and DMAC2L and NSF and ATP5F1A and ATP5F1B and ATP5F1C and ATP5F1D and ATP5F1E and ATP5PB and ATP5MC3 and ATP5ME and ATP5PF and ATP5PO and ATP5MF) or (ATP5PD and ATP5MG and ATP5MGL and DMAC2L and NSF and ATP5F1A and ATP5F1B and ATP5F1C and ATP5F1D and ATP5F1E and ATP5PB and ATP5MC3 and ATP5ME and ATP5PF and ATP5PO and ATP5MF) or (ATP5PD and ATP5MG and ATP5MGL and DMAC2L and NSF and ATP5F1A and ATP5F1B and ATP5F1C and ATP5F1D and ATP5F1E and ATP5PB and ATP5MC3 and ATP5ME and ATP5PF and ATP5PO and ATP5MF) or (ATP5PD and ATP5MG and ATP5MGL and DMAC2L and NSF and ATP5F1A and ATP5F1B and ATP5F1C and ATP5F1D and ATP5F1E and ATP5PB and ATP5MC3 and ATP5ME and ATP5PF and ATP5PO and ATP5MF) or (ATP5PD and ATP5MG and ATP5MGL and DMAC2L and NSF and ATP5F1A and ATP5F1B and ATP5F1C and ATP5F1D and ATP5F1E and ATP5PB and ATP5MC3 and ATP5ME and ATP5PF and ATP5PO and ATP5MF) or (ATP5PD and ATP5MG and ATP5MGL and DMAC2L and NSF and ATP5F1A and ATP5F1B and ATP5F1C and ATP5F1D and ATP5F1E and ATP5PB and ATP5MC3 and ATP5ME and ATP5PF and ATP5PO and ATP5MF) or (ATP5PD and ATP5MG and ATP5MGL and DMAC2L and NSF and ATP5F1A and ATP5F1B and ATP5F1C and ATP5F1D and ATP5F1E and ATP5PB and ATP5MC3 and ATP5ME and ATP5PF and ATP5PO and ATP5MF) or (ATP5PD and ATP5MG and ATP5MGL and DMAC2L and NSF and ATP5F1A and ATP5F1B and ATP5F1C and ATP5F1D and ATP5F1E and ATP5PB and ATP5MC3 and ATP5ME and ATP5PF and ATP5PO and ATP5MF) or (ATP5PD and ATP5MG and ATP5MGL and DMAC2L and NSF and ATP5F1A and ATP5F1B and ATP5F1C and ATP5F1D and ATP5F1E and ATP5PB and ATP5MC3 and ATP5ME and ATP5PF and ATP5PO and ATP5MF) or (ATP5PD and ATP5MG and ATP5MGL and DMAC2L and NSF and ATP5F1A and ATP5F1B and ATP5F1C and ATP5F1D and ATP5F1E and ATP5PB and ATP5MC3 and ATP5ME and ATP5PF and ATP5PO and ATP5MF) or (ATP5PD and ATP5MG and ATP5MGL and DMAC2L and NSF and ATP5F1A and ATP5F1B and ATP5F1C and ATP5F1D and ATP5F1E and ATP5PB and ATP5MC3 and ATP5ME and ATP5PF and ATP5PO and ATP5MF) or (ATP5PD and ATP5MG and ATP5MGL and DMAC2L and NSF and ATP5F1A and ATP5F1B and ATP5F1C and ATP5F1D and ATP5F1E and ATP5PB and ATP5MC3 and ATP5ME and ATP5PF and ATP5PO and ATP5MF) or (ATP5PD and ATP5MG and ATP5MGL and DMAC2L and NSF and ATP5F1A and ATP5F1B and ATP5F1C and ATP5F1D and ATP5F1E and ATP5PB and ATP5MC3 and ATP5ME and ATP5PF and ATP5PO and ATP5MF) or (ATP5PD and ATP5MG and ATP5MGL and DMAC2L and NSF and ATP5F1A and ATP5F1B and ATP5F1C and ATP5F1D and ATP5F1E and ATP5PB and ATP5MC3 and ATP5ME and ATP5PF and ATP5PO and ATP5MF) or (ATP5PD and ATP5MG and ATP5MGL and DMAC2L and NSF and ATP5F1A and ATP5F1B and ATP5F1C and ATP5F1D and ATP5F1E and ATP5PB and ATP5MC3 and ATP5ME and ATP5PF and ATP5PO and ATP5MF) or (ATP5PD and ATP5MG and ATP5MGL and DMAC2L and NSF and ATP5F1A and ATP5F1B and ATP5F1C and ATP5F1D and ATP5F1E and ATP5PB and ATP5MC3 and ATP5ME and ATP5PF and ATP5PO and ATP5MF) or (ATP5PD and ATP5MG and ATP5MGL and DMAC2L and NSF and ATP5F1A and ATP5F1B and ATP5F1C and ATP5F1D and ATP5F1E and ATP5PB and ATP5MC3 and ATP5ME and ATP5PF and ATP5PO and ATP5MF) or (ATP5PD and ATP5MG and ATP5MGL and DMAC2L and NSF and ATP5F1A and ATP5F1B and ATP5F1C and ATP5F1D and ATP5F1E and ATP5PB and ATP5MC3 and ATP5ME and ATP5PF and ATP5PO and ATP5MF) or (ATP5PD and ATP5MG and ATP5MGL and DMAC2L and NSF and ATP5F1A and ATP5F1B and ATP5F1C and ATP5F1D and ATP5F1E and ATP5PB and ATP5MC3 and ATP5ME and ATP5PF and ATP5PO and ATP5MF) or (ATP5PD and ATP5MG and ATP5MGL and DMAC2L and NSF and ATP5F1A and ATP5F1B and ATP5F1C and ATP5F1D and ATP5F1E and ATP5PB and ATP5MC3 and ATP5ME and ATP5PF and ATP5PO and ATP5MF) or (ATP5PD and ATP5MG and ATP5MGL and DMAC2L and NSF and ATP5F1A and ATP5F1B and ATP5F1C and ATP5F1D and ATP5F1E and ATP5PB and ATP5MC3 and ATP5ME and ATP5PF and ATP5PO and ATP5MF) or (ATP5PD and ATP5MG and ATP5MGL and DMAC2L and NSF and ATP5F1A and ATP5F1B and ATP5F1C and ATP5F1D and ATP5F1E and ATP5PB and ATP5MC3 and ATP5ME and ATP5PF and ATP5PO and ATP5MF) or (ATP5PD and ATP5MG and ATP5MGL and DMAC2L and NSF and ATP5F1A and ATP5F1B and ATP5F1C and ATP5F1D and ATP5F1E and ATP5PB and ATP5MC3 and ATP5ME and ATP5PF and ATP5PO and ATP5MF) or (ATP5PD and ATP5MG and ATP5MGL and DMAC2L and NSF and ATP5F1A and ATP5F1B and ATP5F1C and ATP5F1D and ATP5F1E and ATP5PB and ATP5MC3 and ATP5ME and ATP5PF and ATP5PO and ATP5MF) or (ATP5PD and ATP5MG and ATP5MGL and DMAC2L and NSF and ATP5F1A and ATP5F1B and ATP5F1C and ATP5F1D and ATP5F1E and ATP5PB and ATP5MC3 and ATP5ME and ATP5PF and ATP5PO and ATP5MF) or (ATP5PD and ATP5MG and ATP5MGL and DMAC2L and NSF and ATP5F1A and ATP5F1B and ATP5F1C and ATP5F1D and ATP5F1E and ATP5PB and ATP5MC3 and ATP5ME and ATP5PF and ATP5PO and ATP5MF) or (ATP5PD and ATP5MG and ATP5MGL and DMAC2L and NSF and ATP5F1A and ATP5F1B and ATP5F1C and ATP5F1D and ATP5F1E and ATP5PB and ATP5MC3 and ATP5ME and ATP5PF and ATP5PO and ATP5MF) or (ATP5PD and ATP5MG and ATP5MGL and DMAC2L and NSF and ATP5F1A and ATP5F1B and ATP5F1C and ATP5F1D and ATP5F1E and ATP5PB and ATP5MC3 and ATP5ME and ATP5PF and ATP5PO and ATP5MF) or (ATP5PD and ATP5MG and ATP5MGL and DMAC2L and NSF and ATP5F1A and ATP5F1B and ATP5F1C and ATP5F1D and ATP5F1E and ATP5PB and ATP5MC3 and ATP5ME and ATP5PF and ATP5PO and ATP5MF) or (ATP5PD and ATP5MG and ATP5MGL and DMAC2L and NSF and ATP5F1A and ATP5F1B and ATP5F1C and ATP5F1D and ATP5F1E and ATP5PB and ATP5MC1 and ATP5ME and ATP5PF and ATP5PO and ATP5MF) or (ATP5PD and ATP5MG and ATP5MGL and DMAC2L and NSF and ATP5F1A and ATP5F1B and ATP5F1C and ATP5F1D and ATP5F1E and ATP5PB and ATP5MC1 and ATP5ME and ATP5PF and ATP5PO and ATP5MF) or (ATP5PD and ATP5MG and ATP5MGL and DMAC2L and NSF and ATP5F1A and ATP5F1B and ATP5F1C and ATP5F1D and ATP5F1E and ATP5PB and ATP5MC1 and ATP5ME and ATP5PF and ATP5PO and ATP5MF) or (ATP5PD and ATP5MG and ATP5MGL and DMAC2L and NSF and ATP5F1A and ATP5F1B and ATP5F1C and ATP5F1D and ATP5F1E and ATP5PB and ATP5MC1 and ATP5ME and ATP5PF and ATP5PO and ATP5MF) or (ATP5PD and ATP5MG and ATP5MGL and DMAC2L and NSF and ATP5F1A and ATP5F1B and ATP5F1C and ATP5F1D and ATP5F1E and ATP5PB and ATP5MC1 and ATP5ME and ATP5PF and ATP5PO and ATP5MF) or (ATP5PD and ATP5MG and ATP5MGL and DMAC2L and NSF and ATP5F1A and ATP5F1B and ATP5F1C and ATP5F1D and ATP5F1E and ATP5PB and ATP5MC1 and ATP5ME and ATP5PF and ATP5PO and ATP5MF) or (ATP5PD and ATP5MG and ATP5MGL and DMAC2L and NSF and ATP5F1A and ATP5F1B and ATP5F1C and ATP5F1D and ATP5F1E and ATP5PB and ATP5MC1 and ATP5ME and ATP5PF and ATP5PO and ATP5MF) or (ATP5PD and ATP5MG and ATP5MGL and DMAC2L and NSF and ATP5F1A and ATP5F1B and ATP5F1C and ATP5F1D and ATP5F1E and ATP5PB and ATP5MC1 and ATP5ME and ATP5PF and ATP5PO and ATP5MF) or (ATP5PD and ATP5MG and ATP5MGL and DMAC2L and NSF and ATP5F1A and ATP5F1B and ATP5F1C and ATP5F1D and ATP5F1E and ATP5PB and ATP5MC1 and ATP5ME and ATP5PF and ATP5PO and ATP5MF) or (ATP5PD and ATP5MG and ATP5MGL and DMAC2L and NSF and ATP5F1A and ATP5F1B and ATP5F1C and ATP5F1D and ATP5F1E and ATP5PB and ATP5MC1 and ATP5ME and ATP5PF and ATP5PO and ATP5MF) or (ATP5PD and ATP5MG and ATP5MGL and DMAC2L and NSF and ATP5F1A and ATP5F1B and ATP5F1C and ATP5F1D and ATP5F1E and ATP5PB and ATP5MC1 and ATP5ME and ATP5PF and ATP5PO and ATP5MF) or (ATP5PD and ATP5MG and ATP5MGL and DMAC2L and NSF and ATP5F1A and ATP5F1B and ATP5F1C and ATP5F1D and ATP5F1E and ATP5PB and ATP5MC1 and ATP5ME and ATP5PF and ATP5PO and ATP5MF) or (ATP5PD and ATP5MG and ATP5MGL and DMAC2L and NSF and ATP5F1A and ATP5F1B and ATP5F1C and ATP5F1D and ATP5F1E and ATP5PB and ATP5MC1 and ATP5ME and ATP5PF and ATP5PO and ATP5MF) or (ATP5PD and ATP5MG and ATP5MGL and DMAC2L and NSF and ATP5F1A and ATP5F1B and ATP5F1C and ATP5F1D and ATP5F1E and ATP5PB and ATP5MC1 and ATP5ME and ATP5PF and ATP5PO and ATP5MF) or (ATP5PD and ATP5MG and ATP5MGL and DMAC2L and NSF and ATP5F1A and ATP5F1B and ATP5F1C and ATP5F1D and ATP5F1E and ATP5PB and ATP5MC1 and ATP5ME and ATP5PF and ATP5PO and ATP5MF) or (ATP5PD and ATP5MG and ATP5MGL and DMAC2L and NSF and ATP5F1A and ATP5F1B and ATP5F1C and ATP5F1D and ATP5F1E and ATP5PB and ATP5MC1 and ATP5ME and ATP5PF and ATP5PO and ATP5MF) or (ATP5PD and ATP5MG and ATP5MGL and DMAC2L and NSF and ATP5F1A and ATP5F1B and ATP5F1C and ATP5F1D and ATP5F1E and ATP5PB and ATP5MC1 and ATP5ME and ATP5PF and ATP5PO and ATP5MF) or (ATP5PD and ATP5MG and ATP5MGL and DMAC2L and NSF and ATP5F1A and ATP5F1B and ATP5F1C and ATP5F1D and ATP5F1E and ATP5PB and ATP5MC1 and ATP5ME and ATP5PF and ATP5PO and ATP5MF) or (ATP5PD and ATP5MG and ATP5MGL and DMAC2L and NSF and ATP5F1A and ATP5F1B and ATP5F1C and ATP5F1D and ATP5F1E and ATP5PB and ATP5MC1 and ATP5ME and ATP5PF and ATP5PO and ATP5MF) or (ATP5PD and ATP5MG and ATP5MGL and DMAC2L and NSF and ATP5F1A and ATP5F1B and ATP5F1C and ATP5F1D and ATP5F1E and ATP5PB and ATP5MC1 and ATP5ME and ATP5PF and ATP5PO and ATP5MF) or (ATP5PD and ATP5MG and ATP5MGL and DMAC2L and NSF and ATP5F1A and ATP5F1B and ATP5F1C and ATP5F1D and ATP5F1E and ATP5PB and ATP5MC1 and ATP5ME and ATP5PF and ATP5PO and ATP5MF) or (ATP5PD and ATP5MG and ATP5MGL and DMAC2L and NSF and ATP5F1A and ATP5F1B and ATP5F1C and ATP5F1D and ATP5F1E and ATP5PB and ATP5MC1 and ATP5ME and ATP5PF and ATP5PO and ATP5MF) or (ATP5PD and ATP5MG and ATP5MGL and DMAC2L and NSF and ATP5F1A and ATP5F1B and ATP5F1C and ATP5F1D and ATP5F1E and ATP5PB and ATP5MC1 and ATP5ME and ATP5PF and ATP5PO and ATP5MF) or (ATP5PD and ATP5MG and ATP5MGL and DMAC2L and NSF and ATP5F1A and ATP5F1B and ATP5F1C and ATP5F1D and ATP5F1E and ATP5PB and ATP5MC1 and ATP5ME and ATP5PF and ATP5PO and ATP5MF) or (ATP5PD and ATP5MG and ATP5MGL and DMAC2L and NSF and ATP5F1A and ATP5F1B and ATP5F1C and ATP5F1D and ATP5F1E and ATP5PB and ATP5MC1 and ATP5ME and ATP5PF and ATP5PO and ATP5MF) or (ATP5PD and ATP5MG and ATP5MGL and DMAC2L and NSF and ATP5F1A and ATP5F1B and ATP5F1C and ATP5F1D and ATP5F1E and ATP5PB and ATP5MC1 and ATP5ME and ATP5PF and ATP5PO and ATP5MF) or (ATP5PD and ATP5MG and ATP5MGL and DMAC2L and NSF and ATP5F1A and ATP5F1B and ATP5F1C and ATP5F1D and ATP5F1E and ATP5PB and ATP5MC1 and ATP5ME and ATP5PF and ATP5PO and ATP5MF) or (ATP5PD and ATP5MG and ATP5MGL and DMAC2L and NSF and ATP5F1A and ATP5F1B and ATP5F1C and ATP5F1D and ATP5F1E and ATP5PB and ATP5MC1 and ATP5ME and ATP5PF and ATP5PO and ATP5MF) or (ATP5PD and ATP5MG and ATP5MGL and DMAC2L and NSF and ATP5F1A and ATP5F1B and ATP5F1C and ATP5F1D and ATP5F1E and ATP5PB and ATP5MC1 and ATP5ME and ATP5PF and ATP5PO and ATP5MF) or (ATP5PD and ATP5MG and ATP5MGL and DMAC2L and NSF and ATP5F1A and ATP5F1B and ATP5F1C and ATP5F1D and ATP5F1E and ATP5PB and ATP5MC1 and ATP5ME and ATP5PF and ATP5PO and ATP5MF) or (ATP5PD and ATP5MG and ATP5MGL and DMAC2L and NSF and ATP5F1A and ATP5F1B and ATP5F1C and ATP5F1D and ATP5F1E and ATP5PB and ATP5MC2 and ATP5ME and ATP5PF and ATP5PO and ATP5MF) or (ATP5PD and ATP5MG and ATP5MGL and DMAC2L and NSF and ATP5F1A and ATP5F1B and ATP5F1C and ATP5F1D and ATP5F1E and ATP5PB and ATP5MC2 and ATP5ME and ATP5PF and ATP5PO and ATP5MF) or (ATP5PD and ATP5MG and ATP5MGL and DMAC2L and NSF and ATP5F1A and ATP5F1B and ATP5F1C and ATP5F1D and ATP5F1E and ATP5PB and ATP5MC2 and ATP5ME and ATP5PF and ATP5PO and ATP5MF) or (ATP5PD and ATP5MG and ATP5MGL and DMAC2L and NSF and ATP5F1A and ATP5F1B and ATP5F1C and ATP5F1D and ATP5F1E and ATP5PB and ATP5MC2 and ATP5ME and ATP5PF and ATP5PO and ATP5MF) or (ATP5PD and ATP5MG and ATP5MGL and DMAC2L and NSF and ATP5F1A and ATP5F1B and ATP5F1C and ATP5F1D and ATP5F1E and ATP5PB and ATP5MC2 and ATP5ME and ATP5PF and ATP5PO and ATP5MF) or (ATP5PD and ATP5MG and ATP5MGL and DMAC2L and NSF and ATP5F1A and ATP5F1B and ATP5F1C and ATP5F1D and ATP5F1E and ATP5PB and ATP5MC2 and ATP5ME and ATP5PF and ATP5PO and ATP5MF) or (ATP5PD and ATP5MG and ATP5MGL and DMAC2L and NSF and ATP5F1A and ATP5F1B and ATP5F1C and ATP5F1D and ATP5F1E and ATP5PB and ATP5MC2 and ATP5ME and ATP5PF and ATP5PO and ATP5MF) or (ATP5PD and ATP5MG and ATP5MGL and DMAC2L and NSF and ATP5F1A and ATP5F1B and ATP5F1C and ATP5F1D and ATP5F1E and ATP5PB and ATP5MC2 and ATP5ME and ATP5PF and ATP5PO and ATP5MF) or (ATP5PD and ATP5MG and ATP5MGL and DMAC2L and NSF and ATP5F1A and ATP5F1B and ATP5F1C and ATP5F1D and ATP5F1E and ATP5PB and ATP5MC2 and ATP5ME and ATP5PF and ATP5PO and ATP5MF) or (ATP5PD and ATP5MG and ATP5MGL and DMAC2L and NSF and ATP5F1A and ATP5F1B and ATP5F1C and ATP5F1D and ATP5F1E and ATP5PB and ATP5MC2 and ATP5ME and ATP5PF and ATP5PO and ATP5MF) or (ATP5PD and ATP5MG and ATP5MGL and DMAC2L and NSF and ATP5F1A and ATP5F1B and ATP5F1C and ATP5F1D and ATP5F1E and ATP5PB and ATP5MC2 and ATP5ME and

Subsystem: Oxidative Phosphorylation